One subsystem of Path2Models BMID000000141924, a genome-scale metabolic model of Salmonella paratyphi C (strain RKS4594): 19 reactions and 24 genes.
The model assigns no subsystems; reactions are grouped by the KEGG pathway of their KEGG reaction, so a group may be only a fragment of its pathway. Arrows are two-way because the pipeline did not curate directions.

1. 4-imidazolone-5-propanoate amidohydrolase, EC 3.5.2.7
   H(+) + H2O + 4-Imidazolone-5-propanoate <=> H(+) + N-formimidoyl-L-glutamate(1-)  (intracellular)
   Genes: SPC_0783 or MetaCyc_GH9O_2729_MONOMER

2. N-Formimino-L-glutamate formiminohydrolase, EC 3.5.3.8
   H2O + N-formimidoyl-L-glutamate(1-) <=> formamide + L-glutamate  (intracellular)
   Genes: SPC_0784 or MetaCyc_GH9O_2728_MONOMER

3. 5-Amino-2-oxopentanoate:2-oxoglutarate aminotransferase, EC 2.6.1.9
   3-(imidazol-4-yl)-2-oxopropyl phosphate(2-) + L-glutamate <=> L-histidinol phosphate(1-) + 2-oxoglutarate  (intracellular)
   Genes: SPC_1639 or MetaCyc_GH9O_958_MONOMER

4. R00270
   H(+) + H2O + 4-oxoglutaramate <=> H(+) + NH4(+) + 2-oxoglutarate  (intracellular)

5. L-histidine ammonia-lyase (urocanate-forming), EC 4.3.1.3
   NH4(+) + trans-urocanate <=> L-histidine zwitterion  (intracellular)
   Genes: SPC_0787 or MetaCyc_GH9O_2725_MONOMER

6. L-histidinal:NAD+ oxidoreductase, EC 1.1.1.23
   H2O + L-histidinal + NAD(+) <=> 2 H(+) + NADH(2-) + L-histidine zwitterion  (intracellular)
   Genes: SPC_1640 or MetaCyc_GH9O_959_MONOMER

7. L-Histidinol:NAD+ oxidoreductase, EC 1.1.1.23
   H(+) + NADH(2-) + L-histidinal <=> L-histidinol(1+) + NAD(+)  (intracellular)
   Genes: SPC_1640 or MetaCyc_GH9O_959_MONOMER

8. L-Histidinol-phosphate phosphohydrolase, EC 3.1.3.15
   L-histidinol(1+) + phosphate <=> L-histidinol phosphate(1-) + H2O  (intracellular)
   Genes: SPC_1638 or MetaCyc_GH9O_957_MONOMER

9. N-Formimino-L-glutamate iminohydrolase, EC 3.5.3.13
   H2O + N-formimidoyl-L-glutamate(1-) <=> N-formyl-L-glutamate(2-) + NH4(+)  (intracellular)

10. N-Formyl-L-glutamate amidohydrolase, EC 3.5.1.68
   formate + L-glutamate <=> N-formyl-L-glutamate(2-) + H2O  (intracellular)

11. R04558, EC 2.4.2.-, 4.1.3.-
   H(+) + D-erythro-1-(imidazol-4-yl)glycerol 3-phosphate(2-) + 5-amino-1-(5-phospho-D-ribosyl)imidazole-4-carboxamide(2-) + L-glutamate <=> 5-[(5-phospho-1-deoxy-D-ribulos-1-ylimino)methylamino]-1-(5-phospho-D-ribosyl)imidazole-4-carboxamide + L-glutamine zwitterion  (intracellular)
   Genes: SPC_1635 or SPC_1637 or MetaCyc_GH9O_954_MONOMER or MetaCyc_GH9O_956_MONOMER

12. N-(5'-Phospho-D-ribosylformimino)-5-amino-1- (5''-phospho-D-ribosyl)-4-imidazolecarboxamide ketol-isomerase, EC 5.3.1.16
   1-(5-phospho-D-ribosyl)-5-[(5-phospho-D-ribosylamino)methylideneamino]imidazole-4-carboxamide(4-) <=> 5-[(5-phospho-1-deoxy-D-ribulos-1-ylimino)methylamino]-1-(5-phospho-D-ribosyl)imidazole-4-carboxamide  (intracellular)
   Genes: SPC_1636 or MetaCyc_GH9O_955_MONOMER

13. 5-Formiminotetrahydrofolate:L-glutamate N-formiminotransferase, EC 2.1.2.5, 4.3.1.4
   L-glutamate + 5-formimidoyltetrahydrofolate(2-) <=> N-formimidoyl-L-glutamate(1-) + (6S)-5,6,7,8-tetrahydrofolate  (intracellular)
   Genes: SPC_0784

14. 4,5-Dihydro-4-oxo-5-imidazolepropanoate hydro-lyase, EC 4.2.1.49
   H(+) + 4-Imidazolone-5-propanoate <=> H(+) + H2O + trans-urocanate  (intracellular)
   Genes: SPC_0786 or MetaCyc_GH9O_2726_MONOMER

15. 1-(5-phospho-D-ribosyl)-ATP:diphosphate phospho-alpha-D-ribosyl-transferase, EC 2.4.2.17
   ATP + 5-phosphoribosyl diphosphate <=> diphosphate(3-) + 1-(5-phospho-D-ribosyl)-ATP  (intracellular)
   Genes: SPC_1641 or MetaCyc_GH9O_960_MONOMER

16. Phosphoribosyl-ATP pyrophosphohydrolase, EC 3.6.1.31
   H(+) + diphosphate(3-) + 1-(5-phosphoribosyl)-5'-AMP <=> 1-(5-phospho-D-ribosyl)-ATP + H2O  (intracellular)
   Genes: SPC_1634 or MetaCyc_GH9O_953_MONOMER

17. D-erythro-1-(Imidazol-4-yl)glycerol 3-phosphate hydro-lyase, EC 4.2.1.19
   3-(imidazol-4-yl)-2-oxopropyl phosphate(2-) + H2O <=> D-erythro-1-(imidazol-4-yl)glycerol 3-phosphate(2-)  (intracellular)
   Genes: SPC_1638 or MetaCyc_GH9O_957_MONOMER

18. 1-(5-phospho-D-ribosyl)-AMP 1,6-hydrolase, EC 3.5.4.19
   1-(5-phospho-D-ribosyl)-5-[(5-phospho-D-ribosylamino)methylideneamino]imidazole-4-carboxamide(4-) <=> 1-(5-phosphoribosyl)-5'-AMP + H2O  (intracellular)
   Genes: SPC_1634 or MetaCyc_GH9O_953_MONOMER

19. R04282
   H(+) + H2O + 4-Imidazolone-5-propanoate <=> H(+) + formyl-isoglutamine  (intracellular)

Subsystem: Histidine metabolism